Sulfur cycle - Polymorphospora rubra
KEGG pathway pry01320
Organism: Polymorphospora rubra (Prokaryotes > Bacteria > Actinomycetota > Polymorphospora)
The steps and any description are KEGG's general ones. This genome's genes are matched to them by orthology.
Class: Pathway map

Assimilatory sulfate reduction, sulfate => H2S (module M00176, partly present):
(1) Sulfate => Adenylyl sulfate. ATP + Sulfate <=> Diphosphate + Adenylyl sulfate (R00529, EC 2.7.7.4). Catalysed by sulfate adenylyltransferase subunit 1: Prubr_33110; sulfate adenylyltransferase subunit 2: Prubr_33100; sulfate adenylyltransferase: sopT (Prubr_14570).
(2) Adenylyl sulfate => 3'-Phosphoadenylyl sulfate. Reaction R00509. No gene is listed for this step.
(3) 3'-Phosphoadenylyl sulfate => Sulfite. Thioredoxin + 3'-Phosphoadenylyl sulfate <=> Thioredoxin disulfide + Sulfite + Adenosine 3',5'-bisphosphate (R02021, EC 1.8.4.8). Catalysed by phosphoadenosine phosphosulfate reductase: cysH (Prubr_35610).
(4) Sulfite => Hydrogen sulfide. Hydrogen sulfide + 6 Oxidized ferredoxin + 3 H2O <=> Sulfite + 6 Reduced ferredoxin + 6 H+ (R00859, EC 1.8.7.1). Catalysed by sulfite reductase (ferredoxin): nirA (Prubr_35590).
